pyruvate fermentation to isobutanol (engineered) in an organism or community that the file does not name
Subsystem of P_copri_DSM18205 (cumbof/muODE), a genome-scale metabolic model of an organism or community that the file does not name. It holds 39 reactions and 9 genes.

- NAD + Ethanol <=> H+ + NADH + Acetaldehyde in the cytosol. Ethanol:NAD+ oxidoreductase (EC 1.1.1.1), encoded by NZ_GG662007_1_281 or NZ_GG662014_1_427.
- NAD + Glycerol <=> H+ + NADH + D-Glyceraldehyde in the cytosol. Glycerol:NAD+ oxidoreductase (EC 1.1.1.21), encoded by NZ_GG662007_1_281 or NZ_GG662014_1_348 or NZ_GG662014_1_427 or NZ_GG662014_1_564.
- NAD + Retinol <=> H+ + NADH + Retinal in the cytosol. Retinol:NAD+ oxidoreductase (EC 1.1.1.1), encoded by NZ_GG662007_1_281 or NZ_GG662014_1_427.
- NADH + Mevaldate => NAD + Mevalonic acid in the cytosol. (R)-Mevalonate:NAD+ oxidoreductase (EC 1.1.1.1), encoded by NZ_GG662007_1_281 or NZ_GG662014_1_427.
- H+ + NADH + Propanal <=> NAD + Optal in the cytosol. Propane-1,3-diol:NAD+ 1-oxidoreductase (EC 1.1.1.1), encoded by NZ_GG662007_1_281 or NZ_GG662014_1_427.
- NAD + 2-phenylethanol <=> H+ + NADH + alpha-Tolualdehyde in the cytosol. Phenylethylalcohol:NAD+ oxidoreductase (EC 1.1.1.1), encoded by NZ_GG662007_1_281 or NZ_GG662014_1_427.
- NAD + Tyrosol <=> H+ + NADH + 4-Hydroxyphenylacetaldehyde in the cytosol. 4-Hydroxyphenylethanol:NAD+ oxidoreductase (EC 1.1.1.1), encoded by NZ_GG662007_1_281 or NZ_GG662014_1_427.
- NAD + 5beta-Cholestane-3alpha,7alpha,26-triol <=> H+ + NADH + 3alpha,7alpha-Dihydroxy-5beta-cholestan-26-al in the cytosol. rxn03282 (EC 1.1.1.1), encoded by NZ_GG662007_1_281 or NZ_GG662014_1_427.
- NAD + 3,4-Dihydroxyphenylethyleneglycol <=> H+ + NADH + 3,4-Dihydroxymandelaldehyde in the cytosol. 3,4-Dihydroxyphenylethyleneglycol:NAD+ oxidoreductase (EC 1.1.1.1), encoded by NZ_GG662007_1_281 or NZ_GG662014_1_427.
- NAD + Isoamyl alcohol <=> H+ + NADH + 3-Methylbutanal in the cytosol. 3-Methylbutanol:NAD(P) oxidoreductase (EC 1.1.1.1), encoded by NZ_GG662007_1_281 or NZ_GG662014_1_427.
- NAD + 1-Naphthalenemethanol <=> H+ + NADH + 1-Naphthaldehyde in the cytosol. 1-hydroxymethylnaphthalene:NAD+ oxidoreductase (EC 1.1.1.1), encoded by NZ_GG662007_1_281 or NZ_GG662014_1_427.
- NAD + (2-Naphthyl)methanol <=> H+ + NADH + 2-Naphthaldehyde in the cytosol. (2-naphthyl)methanol:NAD+ oxidoreductase (EC 1.1.1.1), encoded by NZ_GG662007_1_281 or NZ_GG662014_1_427.
- H+ + NADH + Chloral hydrate => H2O + NAD + Trichloroethanol in the cytosol. Trichloroethanol:NAD+ oxidoreductase (EC 1.1.1.1), encoded by NZ_GG662007_1_281 or NZ_GG662014_1_427.
- H+ + NADH + Aldophosphamide <=> NAD + Alcophosphamide in the cytosol. alcophosphamide:NAD+ oxidoreductase (EC 1.1.1.1), encoded by NZ_GG662007_1_281 or NZ_GG662014_1_427.
- NAD + 2-Phenyl-1,3-propanediol monocarbamate <=> H+ + NADH + 3-Carbamoyl-2-phenylpropionaldehyde in the cytosol. 2-phenyl-1,3-propanediol monocarbamate:NAD+ oxidoreductase (EC 1.1.1.1), encoded by NZ_GG662007_1_281 or NZ_GG662014_1_427.
- NAD + 4-Hydroxy-5-phenyltetrahydro-1,3-oxazin-2-one <=> H+ + NADH + 5-Phenyl-1,3-oxazinane-2,4-dione in the cytosol. 4-hydroxy-5-phenyltetrahydro-1,3-oxazin-2-one:NAD+ oxidoreductase (EC 1.1.1.1), encoded by NZ_GG662007_1_281 or NZ_GG662014_1_427.
- CO2 + 2-methylpropanal => H+ + 3-Methyl-2-oxobutanoate in the cytosol. 3-Methyl-2-oxobutanoate decarboxylase (EC 4.1.1.72), no gene assigned.
- H+ + NADH + 2-methylpropanal => NAD + Isobutyl alcohol in the cytosol. aldehyde dehydrogenase (isobutyl alcohol, NAD) (EC 1.1.1.1), encoded by NZ_GG662007_1_281 or NZ_GG662014_1_427.
- NAD + trans-3-Chloro-2-propene-1-ol <=> H+ + NADH + 3-Chloroallyl aldehyde in the cytosol. trans-3-Chloro-2-propene-1-ol:NAD+ oxidoreductase (EC 1.1.1.1), encoded by NZ_GG662007_1_281 or NZ_GG662014_1_427.
- NAD + cis-3-Chloro-2-propene-1-ol <=> H+ + NADH + cis-3-Chloroallyl aldehyde in the cytosol. cis-3-Chloro-2-propene-1-ol:NAD+ oxidoreductase (EC 1.1.1.1), encoded by NZ_GG662007_1_281 or NZ_GG662014_1_427.
- NADP + (2R)-2,3-dihydroxy-3-methylbutanoate <=> H+ + NADPH + (2S)-2-hydroxy-2-methyl-3-oxobutanoate in the cytosol. (R)-2,3-Dihydroxy-3-methylbutanoate:NADP+ oxidoreductase (isomerizing) (EC 1.1.1.86), encoded by NZ_GG662007_1_156.
- TPP + (2S)-2-hydroxy-2-methyl-3-oxobutanoate <=> Pyruvate + 2-Hydroxyethyl-ThPP in the cytosol. (S)-2-Acetolactate pyruvate-lyase (carboxylating) (EC 2.2.1.6), encoded by NZ_GG662007_1_296 or NZ_GG662014_1_637.
- H+ + 2 Pyruvate => CO2 + ALCTT in the cytosol. pyruvate:pyruvate acetaldehydetransferase (decarboxylating) (EC 2.2.1.6), encoded by NZ_GG662007_1_296 or NZ_GG662014_1_637.
- ALCTT + TPP <=> Pyruvate + 2-Hydroxyethyl-ThPP in the cytosol. 2-Acetolactate pyruvate-lyase (carboxylating) (EC 2.2.1.6), encoded by NZ_GG662007_1_296 or NZ_GG662014_1_637.
- H+ + Pyruvate + TPP => CO2 + 2-Hydroxyethyl-ThPP in the cytosol. pyruvate:thiamin diphosphate acetaldehydetransferase (decarboxylating) (EC 2.2.1.6), encoded by NZ_GG662007_1_296 or NZ_GG662014_1_637.
- 2-Hydroxyethyl-ThPP + 2-Oxobutyrate <=> TPP + 2-Aceto-2-hydroxybutanoate in the cytosol. (S)-2-Aceto-2-hydroxybutanoate pyruvate-lyase (carboxylating) (EC 2.2.1.6), encoded by NZ_GG662007_1_296 or NZ_GG662014_1_637.
- 2-Aceto-2-hydroxybutanoate <=> (R)-3-Hydroxy-3-methyl-2-oxopentanoate in the cytosol. (S)-2-Aceto-2-hydroxybutanoate:NADP+ oxidoreductase (isomerizing) (EC 1.1.1.86), encoded by NZ_GG662007_1_156.
- NADP + 2,3-Dihydroxy-3-methylvalerate <=> H+ + NADPH + (R)-3-Hydroxy-3-methyl-2-oxopentanoate in the cytosol. (R)-2,3-Dihydroxy-3-methylpentanoate:NADP+ oxidoreductase (isomerizing) (EC 1.1.1.86), encoded by NZ_GG662007_1_156.
- H+ + NADPH + 2-Aceto-2-hydroxybutanoate <=> NADP + 2,3-Dihydroxy-3-methylvalerate in the cytosol. ketol-acid reductoisomerase (2-Acetolactate) (EC 1.1.1.86), encoded by NZ_GG662007_1_156.
- 2,3-Dihydroxy-3-methylvalerate => H2O + 3MOP in the cytosol. (R)-2,3-Dihydroxy-3-methylpentanoate hydro-lyase (EC 4.2.1.9), encoded by NZ_GG662006_1_145 or NZ_GG662014_1_636.
- H+ + 3MOP => CO2 + 2-Methylbutanal in the cytosol. (3S)-3-Methyl-2-oxopentanoate carboxy-lyase (EC 4.1.1.72), no gene assigned.
- 2,3-Dihydroxy-3-methylvalerate => H2O + (R)-2-Oxo-3-methylpentanoate in the cytosol. dihydroxy-acid dehydratase (2,3-dihydroxy-3-methylpentanoate) (EC 4.2.1.9), encoded by NZ_GG662006_1_145 or NZ_GG662014_1_636.
- H+ + Pyruvate + 2-Oxobutyrate => CO2 + 2-Aceto-2-hydroxybutanoate in the cytosol. pyruvate:2-oxobutanoate acetaldehydetransferase (decarboxylating) (EC 2.2.1.6), encoded by NZ_GG662007_1_296 or NZ_GG662014_1_637.
- H+ + 2 Pyruvate => CO2 + (2S)-2-hydroxy-2-methyl-3-oxobutanoate in the cytosol. pyruvate:pyruvate acetaldehydetransferase (decarboxylating) (EC 2.2.1.6), encoded by NZ_GG662007_1_296 or NZ_GG662014_1_637.
- (2S)-2-hydroxy-2-methyl-3-oxobutanoate <=> 2-Oxo-3-hydroxyisovalerate in the cytosol. (S)-2-Acetolactate methylmutase (EC 1.1.1.86), encoded by NZ_GG662007_1_156.
- NADP + 2,3-Dihydroxy-isovalerate <=> H+ + NADPH + 2-Oxo-3-hydroxyisovalerate in the cytosol. (R)-2,3-Dihydroxy-3-methylbutanoate:NADP+ oxidoreductase (isomerizing) (EC 1.1.1.86), encoded by NZ_GG662007_1_156.
- H+ + ALCTT + NADPH => NADP + 2,3-Dihydroxy-isovalerate in the cytosol. 2,3-Dihydroxy-3-methylbutanoate:NADP+ oxidoreductase (isomerizing) (EC 1.1.1.86), encoded by NZ_GG662007_1_156.
- 2,3-Dihydroxy-isovalerate => H2O + 3-Methyl-2-oxobutanoate in the cytosol. 2,3-Dihydroxy-3-methylbutanoate hydro-lyase (EC 4.2.1.9), encoded by NZ_GG662006_1_145 or NZ_GG662014_1_636.
- (2R)-2,3-dihydroxy-3-methylbutanoate => H2O + 3-Methyl-2-oxobutanoate in the cytosol. (R)-2,3-Dihydroxy-3-methylbutanoate hydro-lyase (EC 4.2.1.9), encoded by NZ_GG662006_1_145 or NZ_GG662014_1_636.

Genes: NZ_GG662007_1_296, NZ_GG662014_1_637, NZ_GG662007_1_281, NZ_GG662014_1_427, NZ_GG662014_1_348, NZ_GG662014_1_564, NZ_GG662006_1_145, NZ_GG662014_1_636, NZ_GG662007_1_156